Leaf220 (apachecolab/GEM-Generation-Pipeline): G (part 3 of 7)
Organism: an organism or community that the file does not name
1198 reactions and 517 genes.

reaction | equation | compartment | EC | gene rule | PMID
Sn-glycerol-3-phosphoglycerol transport via ABC system (periplasm) | ATP [cytosol] + Glycerophosphoglycerol [periplasm] + H_2O [cytosol] → ADP [cytosol] + Glycerophosphoglycerol [cytosol] + H+ [cytosol] + Phosphate [cytosol] | several | - | WP_055840106.1 and WP_055840108.1 and WP_055840110.1 and WP_055840112.1 | -
Sn-glycerol-3-phosphoethanolamine transport via ABC system (periplasm) | ATP [cytosol] + Sn-Glycero-3-phospho-1-inositol [periplasm] + H_2O [cytosol] → ADP [cytosol] + Sn-Glycero-3-phospho-1-inositol [cytosol] + H+ [cytosol] + Phosphate [cytosol] | several | - | WP_055840106.1 and WP_055840108.1 and WP_055840110.1 and WP_055840112.1 | -
Sn-glycerol-3-phosphoserine transport via ABC system (periplasm) | ATP [cytosol] + Glycerophosphoserine [periplasm] + H_2O [cytosol] → ADP [cytosol] + Glycerophosphoserine [cytosol] + H+ [cytosol] + Phosphate [cytosol] | several | - | WP_055840106.1 and WP_055840108.1 and WP_055840110.1 and WP_055840112.1 | -
Galacturonate dehydrogenase | D-Galacturonate + H_2O + NAD+ ⇌ D-Galactarate + 2 H+ + NADH | cytosol | - | WP_055839751.1 | -
D-galactose transport via ABC system (periplasm) | ATP [cytosol] + D-Galactose [periplasm] + H_2O [cytosol] → ADP [cytosol] + D-Galactose [cytosol] + H+ [cytosol] + Phosphate [cytosol] | several | 3.6.3.17 | WP_055842652.1 or WP_055842678.1 | -
A6PAG | ATP + D-Galactose → ADP + D-Galactose 6-phosphate + H+ | cytosol | - | - | -
Glycine betaine demethylase | Glycine betaine + H_2O + O_2 → N,N-Dimethylglycine + Formaldehyde + Hydrogen peroxide | cytosol | - | - | -
GDP-mannose phyrophosphatase | GDP-D-mannose + H_2O → GMP + 2 H+ + D-Mannose 1-phosphate | cytosol | 3.6.1.-, 3.6.1.21 | - | -
Gamma-glutamyl-gamma-aminobutyric acid hydrolase | Gamma-glutamyl-gamma aminobutyric acid + H_2O → 4-Aminobutanoate + L-Glutamate | cytosol | 3.5.1.94 | WP_082448141.1 | -
Glucoronate dehydrogenase | D-Glucuronate + H_2O + NAD+ ⇌ D-Glucarate + 2 H+ + NADH | cytosol | - | WP_055839751.1 | -
D-glucose transport via ABC system (periplasm) | ATP [cytosol] + D-Glucose [periplasm] + H_2O [cytosol] → ADP [cytosol] + D-Glucose [cytosol] + H+ [cytosol] + Phosphate [cytosol] | several | 3.6.3.17 | WP_055842678.1 or WP_236698438.1 | -
Glycine betaine CoA thioesterase | Glycine betaine coenzyme A + H_2O → CoA + Glycine betaine + H+ | cytosol | - | - | -
Glycine betaine transport via proton antiport (periplasm) | Glycine betaine [cytosol] + H+ [periplasm] → Glycine betaine [periplasm] + H+ [cytosol] | several | - | - | -
Glycine betaine transport via ABC system (periplasm) | ATP [cytosol] + Glycine betaine [periplasm] + H_2O [cytosol] → ADP [cytosol] + Glycine betaine [cytosol] + H+ [cytosol] + Phosphate [cytosol] | several | - | WP_055839701.1 | -
Glycine betaine transport via proton symport (periplasm) | Glycine betaine [periplasm] + H+ [periplasm] → Glycine betaine [cytosol] + H+ [cytosol] | several | - | WP_055835263.1 or WP_055836829.1 | -
Betaine transport  sodium symport | Glycine betaine [periplasm] + Sodium [periplasm] → Glycine betaine [cytosol] + Sodium [cytosol] | several | - | WP_055836892.1 | -
Sn-Glycerol 2-phosphate transport via ABC system (periplasm) | ATP [cytosol] + Glycerol 2-phosphate [periplasm] + H_2O [cytosol] → ADP [cytosol] + Glycerol 2-phosphate [cytosol] + H+ [cytosol] + Phosphate [cytosol] | several | - | WP_055840106.1 and WP_055840108.1 and WP_055840110.1 and WP_055840112.1 | -
Sn-Glycerol 3-phosphate transport via ABC system (periplasm) | ATP [cytosol] + Glycerol 3-phosphate [periplasm] + H_2O [cytosol] → ADP [cytosol] + Glycerol 3-phosphate [cytosol] + H+ [cytosol] + Phosphate [cytosol] | several | 3.6.3.20 | WP_055840106.1 and WP_055840108.1 and WP_055840110.1 and WP_055840112.1 | -
Acyl-phosphate:glycerol-3-phosphate acyltransferase (C12:0) | Dodecanoly-phosphate (n-C12:0) + Glycerol 3-phosphate → 1-dodecanoyl-sn-glycerol 3-phosphate + H+ + Phosphate | cytosol | - | WP_055842193.1 | -
Acyl-phosphate:glycerol-3-phosphate acyltransferase (C14:1) | Glycerol 3-phosphate + Tetradecanoyl-phosphate (n-C14:1) → 1-tetradec-7-enoyl-sn-glycerol 3-phosphate + H+ + Phosphate | cytosol | - | WP_055842193.1 | -
Acyl-phosphate:glycerol-3-phosphate acyltransferase (C16:1) | Glycerol 3-phosphate + Hexadecanoyl-phosphate (n-C16:1) → 1-hexadec-9-enoyl-sn-glycerol 3-phosphate + H+ + Phosphate | cytosol | - | WP_055842193.1 | -
Glycerol 3 phosphate dehydrogenase  menaquinone 7 | Glycerol 3-phosphate + Menaquinone 7 → Dihydroxyacetone phosphate + Menaquinol 7 | cytosol | - | WP_055840958.1 | -
Nitrate reductase | 2 H+ [cytosol] + Menaquinol 7 [cytosol] + Nitrate [cytosol] → H_2O [cytosol] + 2 H+ [extracellular space] + Menaquinone 7 [cytosol] + Nitrite [cytosol] | several | - | WP_055833260.1 | -
L Glycinylglutamine  Gly Gln  transport via ABC system  periplasm | ATP [cytosol] + L glycinylglutamine [periplasm] + H_2O [cytosol] → ADP [cytosol] + L glycinylglutamine [cytosol] + H+ [cytosol] + Phosphate [cytosol] | several | - | (WP_055836513.1 and WP_055839410.1 and WP_055840048.1 and WP_055840053.1) or (WP_055836513.1 and WP_055839410.1 and WP_055840048.1 and WP_055840053.1 and WP_055840055.1) | -
L Glycinylglutamate  Gly Glu  transport via ABC system  periplasm | ATP [cytosol] + L glycinylglutamate [periplasm] + H_2O [cytosol] → ADP [cytosol] + L glycinylglutamate [cytosol] + H+ [cytosol] + Phosphate [cytosol] | several | - | (WP_055836513.1 and WP_055839410.1 and WP_055840048.1 and WP_055840053.1) or (WP_055836513.1 and WP_055839410.1 and WP_055840048.1 and WP_055840053.1 and WP_055840055.1) | -
L Glycinilglycine  Gly Gly  transport via ABC system  periplasm | ATP [cytosol] + Glycylglycine [periplasm] + H_2O [cytosol] → ADP [cytosol] + Glycylglycine [cytosol] + H+ [cytosol] + Phosphate [cytosol] | several | - | (WP_055836513.1 and WP_055839410.1 and WP_055840048.1 and WP_055840053.1) or (WP_055836513.1 and WP_055839410.1 and WP_055840048.1 and WP_055840053.1 and WP_055840055.1) | -
L Glycinylmethionine  Gly Met  transport via ABC system  periplasm | ATP [cytosol] + L Glycinylmethionine [periplasm] + H_2O [cytosol] → ADP [cytosol] + L Glycinylmethionine [cytosol] + H+ [cytosol] + Phosphate [cytosol] | several | - | (WP_055836513.1 and WP_055839410.1 and WP_055840048.1 and WP_055840053.1) or (WP_055836513.1 and WP_055839410.1 and WP_055840048.1 and WP_055840053.1 and WP_055840055.1) | -
L Glycinilphenylalanin  Gly Phe  transport via ABC system  periplasm | ATP [cytosol] + Glycylphenylalanine [periplasm] + H_2O [cytosol] → ADP [cytosol] + Glycylphenylalanine [cytosol] + H+ [cytosol] + Phosphate [cytosol] | several | - | (WP_055836513.1 and WP_055839410.1 and WP_055840048.1 and WP_055840053.1) or (WP_055836513.1 and WP_055839410.1 and WP_055840048.1 and WP_055840053.1 and WP_055840055.1) | -
L Glycinylserine  Gly Ser  transport via ABC system  periplasm | ATP [cytosol] + L glycinylserine [periplasm] + H_2O [cytosol] → ADP [cytosol] + L glycinylserine [cytosol] + H+ [cytosol] + Phosphate [cytosol] | several | - | (WP_055836513.1 and WP_055839410.1 and WP_055840048.1 and WP_055840053.1) or (WP_055836513.1 and WP_055839410.1 and WP_055840048.1 and WP_055840053.1 and WP_055840055.1) | -
Glycine transport via ABC system | ATP [cytosol] + Glycine [extracellular space] + H_2O [cytosol] → ADP [cytosol] + Glycine [cytosol] + H+ [cytosol] + Phosphate [cytosol] | several | - | WP_055838941.1 or WP_055842574.1 | -
Glycine transport via ABC system | ATP [cytosol] + Glycine [periplasm] + H_2O [cytosol] → ADP [cytosol] + Glycine [cytosol] + H+ [cytosol] + Phosphate [cytosol] | several | - | (WP_055838390.1 and WP_055839239.1 and WP_055839240.1 and WP_201781887.1) or (WP_055841650.1 and WP_055841654.1 and WP_055841657.1 and WP_055841940.1 and WP_236698498.1) | -
Phosphogluconate phosphatase | 6-Phospho-D-gluconate + H_2O → D-Gluconate + Phosphate | cytosol | - | WP_055843321.1 | -
5-keto-D-gluconate 5-reductase | D-Gluconate + NAD+ ⇌ 5-Dehydro-D-gluconate + H+ + NADH | cytosol | - | WP_055838466.1 | -
Glutathione hydralase (periplasmic) | Reduced glutathione + H_2O → Cys Gly + L-Glutamate | cytosol | 3.4.19.13 | WP_055833970.1 or WP_055838282.1 | -
Reduced glutathione via ABC system (periplasm) | ATP [cytosol] + Reduced glutathione [periplasm] + H_2O [cytosol] → ADP [cytosol] + Reduced glutathione [cytosol] + H+ [cytosol] + Phosphate [cytosol] | several | - | WP_055840212.1 and WP_055840214.1 and WP_055840217.1 and WP_055840485.1 | -
Arsenate reductase | Arsenate + 2 Reduced glutathione + 2 H+ → Arsenite + Oxidized glutathione + H_2O | cytosol | 1.20.4.1 | WP_236698320.1 | -
Arsenite transporter via sodium antiport (periplasm) | Arsenite [cytosol] + Sodium [periplasm] → Arsenite [periplasm] + Sodium [cytosol] | several | - | WP_055834975.1 | -
Arsenite transport via diffusion (extracellular to periplasm) | Arsenite [extracellular space] ⇌ Arsenite [periplasm] | several | - | - | -
Glutathione transport | ATP [cytosol] + Reduced glutathione [extracellular space] + H_2O [cytosol] → ADP [cytosol] + Reduced glutathione [cytosol] + H+ [cytosol] + Phosphate [cytosol] | several | - | WP_055838941.1 or WP_055839416.1 or WP_055840595.1 or (WP_055840595.1 and WP_055840598.1) | -
Glutaredoxin reductase | Glutaredoxin (oxidized) + 2 Reduced glutathione → Glutaredoxin (reduced) + Oxidized glutathione | cytosol | 1.8.4.2 | WP_055834837.1 or WP_055840119.1 | -
Phosphoadenylyl selenate reductase  glutaredoxin | 3'-Phosphoadenylylselenate + Glutaredoxin (reduced) → Glutaredoxin (oxidized) + 2 H+ + Adenosine 3',5'-bisphosphate + Selenite | cytosol | - | WP_055834837.1 | -
Selenite transport via diffusion, cytosol | Selenite [extracellular space] ⇌ Selenite [cytosol] | several | - | - | -
Adenosine 5  phosphosulfate reductase | Adenosine 5'-phosphosulfate + Glutaredoxin (reduced) → AMP + Glutaredoxin (oxidized) + 2 H+ + Sulfite | cytosol | - | WP_055834837.1 | -
Ribonucleoside-diphosphate reductase (ADP) (glutaredoxin) | ADP + Glutaredoxin (reduced) → DADP + Glutaredoxin (oxidized) + H_2O | cytosol | - | WP_055834837.1 or WP_055840119.1 | -
Deoxyadenylate kinase | ATP + DAMP ⇌ ADP + DADP | cytosol | 2.7.4.11, 2.7.4.13, 2.7.4.3 | WP_055833326.1 | -
GTP amine hydrolysis (spontaneous) | GTP + H_2O + H+ → Ammonium + XTP | cytosol | - | none (spontaneous) | -
L Histidinylglycine  His Gly  transport via ABC system  periplasm | ATP [cytosol] + H_2O [cytosol] + L histidinylglycine [periplasm] → ADP [cytosol] + H+ [cytosol] + L histidinylglycine [cytosol] + Phosphate [cytosol] | several | - | (WP_055836513.1 and WP_055839410.1 and WP_055840048.1 and WP_055840053.1) or (WP_055836513.1 and WP_055839410.1 and WP_055840048.1 and WP_055840053.1 and WP_055840055.1) | -
L Histidinylhistidine  His His  transport via ABC system  periplasm | ATP [cytosol] + H_2O [cytosol] + L histidinylhistidine [periplasm] → ADP [cytosol] + H+ [cytosol] + L histidinylhistidine [cytosol] + Phosphate [cytosol] | several | - | (WP_055836513.1 and WP_055839410.1 and WP_055840048.1 and WP_055840053.1) or (WP_055836513.1 and WP_055839410.1 and WP_055840048.1 and WP_055840053.1 and WP_055840055.1) | -
3-phosphohydroxypyruvate phosphatase | 3-Phosphohydroxypyruvate + H_2O → Hydroxypyruvate + Phosphate | cytosol | - | WP_055835575.1 | -
L-isoleucine transport via ABC system (periplasm) | ATP [cytosol] + H_2O [cytosol] + L-Isoleucine [periplasm] → ADP [cytosol] + H+ [cytosol] + L-Isoleucine [cytosol] + Phosphate [cytosol] | several | - | (WP_055834323.1 and WP_055834429.1 and WP_055834432.1 and WP_055840190.1) or (WP_055834429.1 and WP_055834432.1 and WP_055834435.1 and WP_055840190.1) or (WP_055834429.1 and WP_055834432.1 and WP_055840186.1 and WP_055840190.1) or (WP_055834432.1 and WP_055834435.1 and WP_055838783.1 and WP_082448045.1) or (WP_055838390.1 and WP_055839239.1 and WP_055839240.1 and WP_201781887.1) or (WP_055834323.1 and WP_055834429.1 and WP_055834432.1 and WP_055834435.1 and WP_055840190.1) or (WP_055834426.1 and WP_055834429.1 and WP_055834432.1 and WP_055834435.1 and WP_055838783.1) or (WP_055834429.1 and WP_055839930.1 and WP_055839934.1 and WP_055840188.1 and WP_055840190.1) | -
Inositol transport in via ABC transport | ATP [cytosol] + H_2O [cytosol] + Myo-Inositol [extracellular space] → ADP [cytosol] + H+ [cytosol] + Myo-Inositol [cytosol] + Phosphate [cytosol] | several | - | WP_055837708.1 | -
Myo-Inositol transport (transport mechanism unknown - evidence from biolog data) | Myo-Inositol [extracellular space] ⇌ Myo-Inositol [cytosol] | several | - | - | -
Isethionate transport via ABC system (periplasm) | ATP [cytosol] + H_2O [cytosol] + Isethionic acid [periplasm] → ADP [cytosol] + H+ [cytosol] + Isethionic acid [cytosol] + Phosphate [cytosol] | several | - | WP_055838154.1 or WP_082447859.1 or (WP_055834124.1 and WP_082447859.1) or (WP_055835779.1 and WP_082448082.1) or (WP_055838154.1 and WP_082447859.1) or (WP_055839104.1 and WP_082447859.1) or (WP_055839104.1 and WP_055839113.1 and WP_082447859.1) | -
Isoamylase | Branching glycogen 4 units + H_2O → Maltotetraose | cytosol | - | WP_055842363.1 | -
Maltooligosyltrehalose synthase (maltotetraose) | Maltotetraose → Maltosyltrehalose | cytosol | - | WP_055842366.1 | -
Maltooligosyltrehalose trehalohydrolase (maltosyltrehalose) | H_2O + Maltosyltrehalose → Maltose + Trehalose | cytosol | - | WP_055842443.1 | -
RXN-12960 | ATP + Maltose ⇌ ADP + H+ + Alpha-maltose 1-phosphate | cytosol | - | - | -
Maltosyltransferase  4 units specific | 2 Alpha-maltose 1-phosphate → Glycogen 4 units linear glucan + 2 Phosphate | cytosol | - | - | -
1 4 alpha glucan branching enzyme  glyg4n   bglyg4n | Glycogen 4 units linear glucan → Branching glycogen 4 units | cytosol | - | WP_055842359.1 | -
Glycogen debranching enzyme  bglyg4n   glyg4n | Branching glycogen 4 units → Glycogen 4 units linear glucan | cytosol | - | WP_055842363.1 | -
MNXR86162 | Maltose + Phosphate → H_2O + Maltose 6'-phosphate | cytosol | - | WP_236698540.1 | -
Isethionate transport via ABC system | ATP [cytosol] + H_2O [cytosol] + Isethionate [extracellular space] → ADP [cytosol] + H+ [cytosol] + Isethionate [cytosol] + Phosphate [cytosol] | several | - | WP_055842603.1 and WP_082447859.1 and WP_236698513.1 | -
FMN dependent monooxygenase  isethionate | Flavin mononucleotide reduced C17H21N4O9P + Isethionate + O_2 → FMN C17H19N4O9P + Glycolaldehyde + H_2O + H+ + Sulfite | cytosol | - | WP_055833585.1 | -
L leucylleucine  leuleu  transport via ABC system  periplasm | ATP [cytosol] + H_2O [cytosol] + Leucylleucine [periplasm] → ADP [cytosol] + H+ [cytosol] + Leucylleucine [cytosol] + Phosphate [cytosol] | several | - | (WP_055836513.1 and WP_055839410.1 and WP_055840048.1 and WP_055840053.1) or (WP_055836513.1 and WP_055839410.1 and WP_055840048.1 and WP_055840053.1 and WP_055840055.1) | -
MALTHPabc | ATP [cytosol] + H_2O [cytosol] + Maltoheptaose [extracellular space] → ADP [cytosol] + H+ [cytosol] + Maltoheptaose [cytosol] + Phosphate [cytosol] | several | - | WP_055839709.1 and WP_055839712.1 and WP_236698438.1 | -
Maltooligosyltrehalose synthase (maltoheptaose) | Maltoheptaose → Maltopentaosyltrehalose | cytosol | - | WP_055842366.1 | -
Maltooligosyltrehalose trehalohydrolase (maltopentaosyltrehalose) | H_2O + Maltopentaosyltrehalose → Maltopentaose + Trehalose | cytosol | - | - | -
Maltooligosyltrehalose synthase (maltopentaose) | Maltopentaose → Maltotriosyltrehalose | cytosol | - | WP_055842366.1 | -
Maltooligosyltrehalose trehalohydrolase (maltotriosyltrehalose) | H_2O + Maltotriosyltrehalose → Maltotriose + Trehalose | cytosol | - | - | -
Maltose transport via ABC system (periplasm) | ATP [cytosol] + H_2O [cytosol] + Maltose [periplasm] → ADP [cytosol] + H+ [cytosol] + Maltose [cytosol] + Phosphate [cytosol] | several | 3.6.3.19 | WP_055840318.1 | -
MECDPDH4E | 2-C-methyl-D-erythritol 2,4-cyclodiphosphate + Reduced ferredoxin + H+ ⇌ Oxidized ferredoxin + 1-hydroxy-2-methyl-2-(E)-butenyl 4-diphosphate + H_2O | cytosol | - | WP_055838739.1 | -
L-methionine transport via ABC system (periplasm) | ATP [cytosol] + H_2O [cytosol] + L-Methionine [periplasm] → ADP [cytosol] + H+ [cytosol] + L-Methionine [cytosol] + Phosphate [cytosol] | several | - | WP_055838818.1 or (WP_055838818.1 and WP_201781818.1) or (WP_055842941.1 and WP_055842942.1) or (WP_055838815.1 and WP_055838818.1 and WP_055840684.1) or (WP_055838390.1 and WP_055839239.1 and WP_055839240.1 and WP_201781887.1) | -
METRR | L-Methionine ⇌ D-Methionine | cytosol | - | WP_055841975.1 | -
L-methionine tranport out via proton antiport (periplasm) | H+ [periplasm] + L-Methionine [cytosol] → H+ [cytosol] + L-Methionine [periplasm] | several | - | WP_055837426.1 | -
T06232b | ATP [cytosol] + H_2O [cytosol] + Molybdate [cytosol] → ADP [cytosol] + H+ [cytosol] + Molybdate [extracellular space] + Phosphate [cytosol] | several | 3.6.3.29 | WP_055837708.1 | -
Molybdate transport via diffusion (extracellular to periplasm) | Molybdate [extracellular space] ⇌ Molybdate [periplasm] | several | - | WP_055843202.1 or WP_168389247.1 | -
Molybdate transport via ABC system (periplasm) | ATP [cytosol] + H_2O [cytosol] + Molybdate [periplasm] → ADP [cytosol] + H+ [cytosol] + Molybdate [cytosol] + Phosphate [cytosol] | several | 3.6.3.29 | WP_055834517.1 or WP_055837704.1 or (WP_055834517.1 and WP_055837605.1) or (WP_055834517.1 and WP_055837708.1) or (WP_055834517.1 and WP_055841467.1) or (WP_055834517.1 and WP_082447871.1) or (WP_055834517.1 and WP_055837605.1 and WP_055839119.1) or (WP_055834517.1 and WP_055837708.1 and WP_055839119.1) or (WP_055834517.1 and WP_055839119.1 and WP_055841467.1) or (WP_055839085.1 and WP_055839088.1 and WP_055839091.1 and WP_055839119.1) | -
Maltooligosyltrehalose trehalohydrolase (maltotetraosyltrehalose) | H_2O + Maltotetraosyltrehalose → Maltotetraose + Trehalose | cytosol | - | - | -
Methanesulfonate transport via ABC system (periplasm) | ATP [cytosol] + H_2O [cytosol] + Methanesulfonate [periplasm] → ADP [cytosol] + H+ [cytosol] + Methanesulfonate [cytosol] + Phosphate [cytosol] | several | - | WP_055838154.1 or WP_082447859.1 or (WP_055834124.1 and WP_082447859.1) or (WP_055835779.1 and WP_082448082.1) or (WP_055838154.1 and WP_082447859.1) or (WP_055839104.1 and WP_082447859.1) or (WP_055839104.1 and WP_055839113.1 and WP_082447859.1) | -
FmnRD dependent monooxygenase  methanesulfonate | Flavin mononucleotide reduced C17H21N4O9P + Methanesulfonate + O_2 → Formaldehyde + FMN C17H19N4O9P + H_2O + H+ + Sulfite | cytosol | - | WP_055833585.1 | -
N-acetylornithine deacetylase | N-Acetyl-L-glutamate 5-semialdehyde + H_2O → Acetate + L-Glutamate 5-semialdehyde | cytosol | - | WP_055841718.1 | -
NAD diphosphatase | H_2O + NAD+ → AMP + 2 H+ + NMN | cytosol | 3.6.1.22, 3.6.1.9 | WP_055833513.1 or WP_055838383.1 | -
NADH hydratase | H_2O + NADH → (R)-NADHX | cytosol | - | WP_055835824.1 (can also be spontaneous) | -
NADHX epimerase | Adenosine 5'-(3-{5-[(2S)-5-carbamoyl-2-hydroxy-3,4-dihydropyridin-1-yl]-5-deoxy-?-D-ribofuranosyl} dihydrogen diphosphate) ⇌ (R)-NADHX | cytosol | - | WP_055842861.1 | -
NADH hydratase | H_2O + NADH → Adenosine 5'-(3-{5-[(2S)-5-carbamoyl-2-hydroxy-3,4-dihydropyridin-1-yl]-5-deoxy-?-D-ribofuranosyl} dihydrogen diphosphate) | cytosol | - | WP_055835824.1 (can also be spontaneous) | -
NADHX dehydratase | ADP + Adenosine 5'-(3-{5-[(2S)-5-carbamoyl-2-hydroxy-3,4-dihydropyridin-1-yl]-5-deoxy-?-D-ribofuranosyl} dihydrogen diphosphate) → AMP + H+ + NADH + Phosphate | cytosol | - | WP_055842861.1 | -
NADPH hydratase | H_2O + NADPH → (R)-NADPHX | cytosol | - | WP_055835824.1 (can also be spontaneous) | -
NADPHX epimerase | (R)-NADPHX ⇌ (S)-NADPHX | cytosol | - | WP_055842861.1 | -
NADPHX dehydratase | ADP + (S)-NADPHX → AMP + H+ + NADPH + Phosphate | cytosol | - | WP_055842861.1 | -
NADPH hydratase | H_2O + NADPH → (S)-NADPHX | cytosol | - | WP_055835824.1 (can also be spontaneous) | -
N Formyl maleate deformylase | H_2O + N-Formyl maleamic acid → Formate + H+ + Maleamate | cytosol | 3.5.1.106 | - | -
Pyrazinamidase | H_2O + Maleamate → Maleate + Ammonium | cytosol | 3.5.1.107 | WP_055837407.1 | -
Maleate cis trans isomerase | Maleate ⇌ Fumarate | cytosol | 5.2.1.1 | - | -
NH4OH dissociation | H+ + Ammonium hydroxide ⇌ H_2O + Ammonium | cytosol | - | - | -
Nickel transport via ABC system (uptake, periplasm) | ATP [cytosol] + H_2O [cytosol] + Nickel [periplasm] → ADP [cytosol] + H+ [cytosol] + Nickel [cytosol] + Phosphate [cytosol] | several | 3.6.3.24 | (WP_055836518.1 and WP_055840032.1) or (WP_055840036.1 and WP_055840038.1) or (WP_055836518.1 and WP_055840032.1 and WP_055840038.1) | -
Nickle (Ni+2) transport out via proton antiport (periplasm) | H+ [periplasm] + Nickel [cytosol] → H+ [cytosol] + Nickel [periplasm] | several | - | WP_055838852.1 | -
Nickel transport via diffusion (extracellular to periplasm) | Nickel [extracellular space] ⇌ Nickel [periplasm] | several | - | WP_055843202.1 or WP_168389247.1 | -
Nickel (+2) transport in via permease (no H+) | Nickel [periplasm] → Nickel [cytosol] | several | - | WP_055836599.1 or WP_055841775.1 | -
Nickel transport out via antiport (periplasm) | H+ [periplasm] + Potassium [periplasm] + Nickel [cytosol] → H+ [cytosol] + Potassium [cytosol] + Nickel [periplasm] | several | - | WP_055838137.1 or WP_055838852.1 or (WP_055838137.1 and WP_055838852.1) or (WP_055839025.1 and WP_236698411.1) or (WP_055838852.1 and WP_055839025.1 and WP_236698411.1) | -
Nucleoside-triphosphatase (ATP) | ATP + H_2O → ADP + H+ + Phosphate | cytosol | 3.6.1.15, 3.6.1.3, 3.6.1.5, 3.6.1.8, 3.6.3.1, 3.6.3.10, 3.6.3.11, 3.6.3.12, 3.6.3.14, 3.6.3.15, 3.6.3.16, 3.6.3.17, 3.6.3.18, 3.6.3.19, 3.6.3.2, 3.6.3.20, 3.6.3.21, 3.6.3.22, 3.6.3.23, 3.6.3.24, 3.6.3.25, 3.6.3.26, 3.6.3.27, 3.6.3.28, 3.6.3.29, 3.6.3.3, 3.6.3.30, 3.6.3.31, 3.6.3.32, 3.6.3.33, 3.6.3.34, 3.6.3.35, 3.6.3.36, 3.6.3.37, 3.6.3.38, 3.6.3.39, 3.6.3.4, 3.6.3.40, 3.6.3.41, 3.6.3.42, 3.6.3.43, 3.6.3.44, 3.6.3.46, 3.6.3.47, 3.6.3.48, 3.6.3.49, 3.6.3.5, 3.6.3.50, 3.6.3.51, 3.6.3.52, 3.6.3.53, 3.6.3.54, 3.6.3.6, 3.6.3.7, 3.6.3.8, 3.6.3.9, 3.6.4.1, 3.6.4.10, 3.6.4.11, 3.6.4.12, 3.6.4.13, 3.6.4.2, 3.6.4.3, 3.6.4.4, 3.6.4.5, 3.6.4.6, 3.6.4.7, 3.6.4.8, 3.6.4.9 | WP_055834392.1 or WP_236698469.1 | -
Nucleoside triphosphate pyrophosphorylase (gtp) | GTP + H_2O → GMP + H+ + Diphosphate | cytosol | 3.6.1.-, 3.6.1.8, 3.6.1.9 | WP_055840159.1 | -
Nucleoside triphosphate pyrophosphorylase (datp) | DATP + H_2O → DAMP + H+ + Diphosphate | cytosol | 3.6.1.19, 3.6.1.9 | WP_055840076.1 | -
Oxepin-CoA hydrolase/ 3-oxo-5,6-dehydrosuberyl-CoA semialdehyde dehydrogenase (NADP+) | 2-oxepin-2(3H)-ylideneacetyl-CoA + 2 H_2O + NADP+ → 3-oxo-5,6-dehydrosuberyl-CoA + 2 H+ + NADPH | cytosol | - | WP_055839921.1 | -
3-oxo-5,6-dehydrosuberyl-CoA thiolase | 3-oxo-5,6-dehydrosuberyl-CoA + CoA → 2,3-dehydroadipyl-CoA + Acetyl-CoA | cytosol | 2.3.1.223 | WP_055834948.1 and WP_055839956.1 | -
Phosphatidate transport via ABC system (n-C12:0, periplasm) | ATP [cytosol] + H_2O [cytosol] + 1,2-didodecanoyl-sn-glycerol 3-phosphate [cytosol] → ADP [cytosol] + H+ [cytosol] + 1,2-didodecanoyl-sn-glycerol 3-phosphate [periplasm] + Phosphate [cytosol] | several | - | WP_055838103.1 or WP_236698455.1 | -
Phosphatidate phosphatase (periplasmic, n-C12:0) | H_2O + 1,2-didodecanoyl-sn-glycerol 3-phosphate → 1,2-Diacyl-sn-glycerol (didodecanoyl, n-C12:0) + Phosphate | periplasm | - | - | -
1,2 diacylglycerol transport via flipping (periplasm to cytoplasm, n-C12:0) | 1,2-Diacyl-sn-glycerol (didodecanoyl, n-C12:0) [periplasm] → 1,2-Diacyl-sn-glycerol (didodecanoyl, n-C12:0) [cytosol] | several | - | - | -
Phosphatidate transport via ABC system (n-C14:0, periplasm) | ATP [cytosol] + H_2O [cytosol] + 1,2-ditetradecanoyl-sn-glycerol 3-phosphate [cytosol] → ADP [cytosol] + H+ [cytosol] + 1,2-ditetradecanoyl-sn-glycerol 3-phosphate [periplasm] + Phosphate [cytosol] | several | - | WP_055838103.1 or WP_236698455.1 | -
Phosphatidate phosphatase (periplasmic, n-C14:0) | H_2O + 1,2-ditetradecanoyl-sn-glycerol 3-phosphate → 1,2-Diacyl-sn-glycerol (ditetradecanoyl, n-C14:0) + Phosphate | periplasm | - | - | -
1,2 diacylglycerol transport via flipping (periplasm to cytoplasm, n-C14:0) | 1,2-Diacyl-sn-glycerol (ditetradecanoyl, n-C14:0) [periplasm] → 1,2-Diacyl-sn-glycerol (ditetradecanoyl, n-C14:0) [cytosol] | several | - | - | -
Phosphatidate transport via ABC system (n-C14:1, periplasm) | ATP [cytosol] + H_2O [cytosol] + 1,2-ditetradec-7-enoyl-sn-glycerol 3-phosphate [cytosol] → ADP [cytosol] + H+ [cytosol] + 1,2-ditetradec-7-enoyl-sn-glycerol 3-phosphate [periplasm] + Phosphate [cytosol] | several | - | WP_055838103.1 or WP_236698455.1 | -
Phosphatidate phosphatase (periplasmic, n-C14:1) | H_2O + 1,2-ditetradec-7-enoyl-sn-glycerol 3-phosphate → 1,2-Diacyl-sn-glycerol (ditetradec-7-enoyl, n-C14:1) + Phosphate | periplasm | - | - | -
1,2 diacylglycerol transport via flipping (periplasm to cytoplasm, n-C14:1) | 1,2-Diacyl-sn-glycerol (ditetradec-7-enoyl, n-C14:1) [periplasm] → 1,2-Diacyl-sn-glycerol (ditetradec-7-enoyl, n-C14:1) [cytosol] | several | - | - | -
Phosphatidate transport via ABC system (n-C16:0, periplasm) | ATP [cytosol] + H_2O [cytosol] + 1,2-dihexadecanoyl-sn-glycerol 3-phosphate [cytosol] → ADP [cytosol] + H+ [cytosol] + 1,2-dihexadecanoyl-sn-glycerol 3-phosphate [periplasm] + Phosphate [cytosol] | several | - | WP_055838103.1 or WP_236698455.1 | -
Phosphatidate transport via ABC system (n-C16:1, periplasm) | ATP [cytosol] + H_2O [cytosol] + 1,2-dihexadec-9-enoyl-sn-glycerol 3-phosphate [cytosol] → ADP [cytosol] + H+ [cytosol] + 1,2-dihexadec-9-enoyl-sn-glycerol 3-phosphate [periplasm] + Phosphate [cytosol] | several | - | WP_055838103.1 or WP_236698455.1 | -
Phosphatidate phosphatase (periplasmic, n-C16:1) | H_2O + 1,2-dihexadec-9-enoyl-sn-glycerol 3-phosphate → 1,2-Diacyl-sn-glycerol (dihexadec-9-enoyl, n-C16:1) + Phosphate | periplasm | - | - | -
1,2 diacylglycerol transport via flipping (periplasm to cytoplasm, n-C16:1) | 1,2-Diacyl-sn-glycerol (dihexadec-9-enoyl, n-C16:1) [periplasm] → 1,2-Diacyl-sn-glycerol (dihexadec-9-enoyl, n-C16:1) [cytosol] | several | - | - | -
Phospholipase A1 (phosphatidate, n-C16:1) (periplasm) | H_2O + 1,2-dihexadec-9-enoyl-sn-glycerol 3-phosphate → 2-hexadec-9-enoyl-sn-glycerol 3-phosphate + Hexadecenoate (n-C16:1) | periplasm | - | - | -
2-Acyl-sn-glycero-3-phosphatidate (n-C16:1) transporter via facilitated diffusion (periplasm) | 2-hexadec-9-enoyl-sn-glycerol 3-phosphate [periplasm] → 2-hexadec-9-enoyl-sn-glycerol 3-phosphate [cytosol] | several | - | WP_055842625.1 | -
Fatty-acid-CoA ligase (hexadecenoate transport via vectoral Co-A coupling) | ATP [cytosol] + CoA [cytosol] + H+ [periplasm] + Hexadecenoate (n-C16:1) [periplasm] → AMP [cytosol] + H+ [cytosol] + Hexadecenoyl-CoA (n-C16:1CoA) [cytosol] + Diphosphate [cytosol] | several | - | WP_055835309.1 or WP_055836602.1 or WP_055843256.1 | -
Acyl CoA dehydrogenase  cis hexadec 9 enoyl CoA | FAD + Hexadecenoyl-CoA (n-C16:1CoA) ⇌ FADH2 + (E)-hexadec-2-enoyl-CoA | cytosol | - | - | -
Phosphatidate transport via ABC system (n-C18:0, periplasm) | ATP [cytosol] + H_2O [cytosol] + 1,2-dioctadecanoyl-sn-glycerol 3-phosphate [cytosol] → ADP [cytosol] + H+ [cytosol] + 1,2-dioctadecanoyl-sn-glycerol 3-phosphate [periplasm] + Phosphate [cytosol] | several | - | WP_055838103.1 or WP_236698455.1 | -
Phosphatidate phosphatase (periplasmic, n-C18:0) | H_2O + 1,2-dioctadecanoyl-sn-glycerol 3-phosphate → 1,2-Diacyl-sn-glycerol (dioctadecanoyl, n-C18:0) + Phosphate | periplasm | - | - | -
1,2 diacylglycerol transport via flipping (periplasm to cytoplasm, n-C18:0) | 1,2-Diacyl-sn-glycerol (dioctadecanoyl, n-C18:0) [periplasm] → 1,2-Diacyl-sn-glycerol (dioctadecanoyl, n-C18:0) [cytosol] | several | - | - | -
Phosphatidate transport via ABC system (n-C18:1, periplasm) | ATP [cytosol] + H_2O [cytosol] + 1,2-dioctadec-11-enoyl-sn-glycerol 3-phosphate [cytosol] → ADP [cytosol] + H+ [cytosol] + 1,2-dioctadec-11-enoyl-sn-glycerol 3-phosphate [periplasm] + Phosphate [cytosol] | several | - | WP_055838103.1 or WP_236698455.1 | -
Phosphatidate phosphatase (periplasmic, n-C18:1) | H_2O + 1,2-dioctadec-11-enoyl-sn-glycerol 3-phosphate → 1,2-Diacyl-sn-glycerol (dioctadec-11-enoyl, n-C18:1) + Phosphate | periplasm | - | - | -
1,2 diacylglycerol transport via flipping (periplasm to cytoplasm, n-C18:1) | 1,2-Diacyl-sn-glycerol (dioctadec-11-enoyl, n-C18:1) [periplasm] → 1,2-Diacyl-sn-glycerol (dioctadec-11-enoyl, n-C18:1) [cytosol] | several | - | - | -
Phenylacetyl-CoA thioesterase | H_2O + Phenylacetyl-CoA → CoA + H+ + Phenylacetic acid | cytosol | - | WP_055839952.1 | -
Phosphatidylethanolamine transport via ABC system (n-C12:0, periplasm) | ATP [cytosol] + H_2O [cytosol] + Phosphatidylethanolamine (didodecanoyl, n-C12:0) [cytosol] → ADP [cytosol] + H+ [cytosol] + Phosphatidylethanolamine (didodecanoyl, n-C12:0) [periplasm] + Phosphate [cytosol] | several | - | WP_055838103.1 or WP_236698455.1 | -
Phospholipase A1 (phosphatidylethanolamine, n-C12:0) (periplasm) | H_2O + Phosphatidylethanolamine (didodecanoyl, n-C12:0) → 2-Acyl-sn-glycero-3-phosphoethanolamine (n-C12:0) + Dodecanoate (n-C12:0) + H+ | periplasm | - | - | -
2-Acyl-sn-glycero-3-phosphoethanolamine (n-C12:0) transporter via facilitated diffusion (periplasm) | 2-Acyl-sn-glycero-3-phosphoethanolamine (n-C12:0) [periplasm] → 2-Acyl-sn-glycero-3-phosphoethanolamine (n-C12:0) [cytosol] | several | - | WP_055842625.1 | -
Fatty-acid-CoA ligase (dodecanoate transport via vectoral Co-A coupling) | ATP [cytosol] + CoA [cytosol] + Dodecanoate (n-C12:0) [periplasm] + H+ [periplasm] → AMP [cytosol] + Dodecanoyl-CoA (n-C12:0CoA) [cytosol] + H+ [cytosol] + Diphosphate [cytosol] | several | - | WP_055835309.1 or WP_055836602.1 or WP_055843256.1 | -
Acyl-CoA dehydrogenase (dodecanoyl-CoA) | Dodecanoyl-CoA (n-C12:0CoA) + FAD ⇌ Trans-Dodec-2-enoyl-CoA + FADH2 | cytosol | 1.3.3.6, 1.3.8.7, 1.3.8.8, 1.3.99.-, 1.3.99.3 | WP_055833939.1 or WP_055834069.1 or WP_055834255.1 or WP_055838459.1 or WP_055839040.1 | -
3 hydroxyacyl Coa dehydratase   3R  3 hydroxydodecanoyl CoA | (R)-3-Hydroxydodecanoyl-CoA ⇌ Trans-Dodec-2-enoyl-CoA + H_2O | cytosol | - | WP_055834937.1 | -
Phosphatidylethanolamine transport via ABC system (n-C14:0, periplasm) | ATP [cytosol] + H_2O [cytosol] + Phosphatidylethanolamine (ditetradecanoyl, n-C14:0) [cytosol] → ADP [cytosol] + H+ [cytosol] + Phosphatidylethanolamine (ditetradecanoyl, n-C14:0) [periplasm] + Phosphate [cytosol] | several | - | WP_055838103.1 or WP_236698455.1 | -
Phospholipase A1 (phosphatidylethanolamine, n-C14:0) (periplasm) | H_2O + Phosphatidylethanolamine (ditetradecanoyl, n-C14:0) → 2-Acyl-sn-glycero-3-phosphoethanolamine (n-C14:0) + H+ + Tetradecanoate (n-C14:0) | periplasm | - | - | -
2-Acyl-sn-glycero-3-phosphoethanolamine (n-C14:0) transporter via facilitated diffusion (periplasm) | 2-Acyl-sn-glycero-3-phosphoethanolamine (n-C14:0) [periplasm] → 2-Acyl-sn-glycero-3-phosphoethanolamine (n-C14:0) [cytosol] | several | - | WP_055842625.1 | -
2-acyl-glycerophospho-ethanolamine acyltransferase (n-C14:0) | 2-Acyl-sn-glycero-3-phosphoethanolamine (n-C14:0) + ATP + Tetradecanoate (n-C14:0) → AMP + Phosphatidylethanolamine (ditetradecanoyl, n-C14:0) + Diphosphate | cytosol | - | - | -
Fatty-acid-CoA ligase (tetradecanoate transport via vectoral Co-A coupling) | ATP [cytosol] + CoA [cytosol] + H+ [periplasm] + Tetradecanoate (n-C14:0) [periplasm] → AMP [cytosol] + H+ [cytosol] + Diphosphate [cytosol] + Tetradecanoyl-CoA (n-C14:0CoA) [cytosol] | several | - | WP_055835309.1 or WP_055836602.1 or WP_055843256.1 | -
Acyl-CoA dehydrogenase (tetradecanoyl-CoA) | FAD + Tetradecanoyl-CoA (n-C14:0CoA) ⇌ FADH2 + Trans-Tetradec-2-enoyl-CoA | cytosol | 1.3.3.6, 1.3.8.7, 1.3.8.8, 1.3.8.9, 1.3.99.-, 1.3.99.3 | WP_055833939.1 or WP_055834069.1 or WP_055834255.1 or WP_055838459.1 or WP_055839040.1 | -
Cis trans enoyl CoA isomerase  cis tetradec 2 enoyl CoA | Cis tetradec 2 enoyl CoATetradecenoyl CoA n C141 2Z CoA ⇌ Trans-Tetradec-2-enoyl-CoA | cytosol | - | - | -
3 hydroxyacyl Coa dehydratase   3R  3 hydroxytetradecanoyl CoA | (R)-3-hydroxytetradecanoyl-coa ⇌ H_2O + Trans-Tetradec-2-enoyl-CoA | cytosol | - | WP_055834937.1 | -
Phosphatidylethanolamine transport via ABC system (n-C14:1, periplasm) | ATP [cytosol] + H_2O [cytosol] + Phosphatidylethanolamine (ditetradec-7-enoyl, n-C14:1) [cytosol] → ADP [cytosol] + H+ [cytosol] + Phosphatidylethanolamine (ditetradec-7-enoyl, n-C14:1) [periplasm] + Phosphate [cytosol] | several | - | WP_055838103.1 or WP_236698455.1 | -
Phospholipase A1 (phosphatidylethanolamine, n-C14:1) (periplasm) | H_2O + Phosphatidylethanolamine (ditetradec-7-enoyl, n-C14:1) → 2-Acyl-sn-glycero-3-phosphoethanolamine (n-C14:1) + H+ + Tetradecenoate (n-C14:1) | periplasm | - | - | -
2-Acyl-sn-glycero-3-phosphoethanolamine (n-C14:1) transporter via facilitated diffusion (periplasm) | 2-Acyl-sn-glycero-3-phosphoethanolamine (n-C14:1) [periplasm] → 2-Acyl-sn-glycero-3-phosphoethanolamine (n-C14:1) [cytosol] | several | - | WP_055842625.1 | -
Fatty-acid-CoA ligase (tetradecenoate transport via vectoral Co-A coupling) | ATP [cytosol] + CoA [cytosol] + H+ [periplasm] + Tetradecenoate (n-C14:1) [periplasm] → AMP [cytosol] + H+ [cytosol] + Diphosphate [cytosol] + Tetradecenoyl-CoA (n-C14:1CoA) [cytosol] | several | - | WP_055835309.1 or WP_055836602.1 or WP_055843256.1 | -
Phosphatidylethanolamine transport via ABC system (n-C16:0, periplasm) | ATP [cytosol] + H_2O [cytosol] + Phosphatidylethanolamine (dihexadecanoyl, n-C16:0) [cytosol] → ADP [cytosol] + H+ [cytosol] + Phosphatidylethanolamine (dihexadecanoyl, n-C16:0) [periplasm] + Phosphate [cytosol] | several | - | WP_055838103.1 or WP_236698455.1 | -
Phosphatidylethanolamine transport via ABC system (n-C16:1, periplasm) | ATP [cytosol] + H_2O [cytosol] + Phosphatidylethanolamine (dihexadec-9enoyl, n-C16:1) [cytosol] → ADP [cytosol] + H+ [cytosol] + Phosphatidylethanolamine (dihexadec-9enoyl, n-C16:1) [periplasm] + Phosphate [cytosol] | several | - | WP_055838103.1 or WP_236698455.1 | -
Phospholipase A1 (phosphatidylethanolamine, n-C16:1) (periplasm) | H_2O + Phosphatidylethanolamine (dihexadec-9enoyl, n-C16:1) → 2-Acyl-sn-glycero-3-phosphoethanolamine (n-C16:1) + H+ + Hexadecenoate (n-C16:1) | periplasm | - | - | -
2-Acyl-sn-glycero-3-phosphoethanolamine (n-C16:1) transporter via facilitated diffusion (periplasm) | 2-Acyl-sn-glycero-3-phosphoethanolamine (n-C16:1) [periplasm] → 2-Acyl-sn-glycero-3-phosphoethanolamine (n-C16:1) [cytosol] | several | - | WP_055841066.1 or WP_055842625.1 | -